Sulfur cycle - Leisingera sp. NJS204
KEGG pathway lej01320
Organism: Leisingera sp. NJS204 (Prokaryotes > Bacteria > Alphaproteobacteria > Leisingera)
Derived from the reference map by orthology, which does not show that the pathway is active here.
Class: Pathway map

Sulfur is one of the six most common chemical elements CHNOPS that constitute living organisms. This map shows a biogeochemical cycle of sulfur compounds and how different microorganisms are responsible for chemical transformations under different environments including atmospheric, hydrospheric and lithospheric environments. Details of chemical reactions and responsible enzymes are shown in map00920 for Sulfur metabolism. Here chemical transformations are represented by KEGG modules, including sulfur reduction from elemental sulfur to hydrogen sulfide by sulfur-reducing bacteria and archaea, sulfide oxidation from hydrogen sulfide to elemental sulfur by sulfur-oxidizing phototrophs, sulfur oxidataion from thiosulfate to sulfate by sulfur-oxidizing chemotrophs, dissimilatory sulfate reduction by sulfate-reducing bacteria and archaea, and assimilatory sulfate reduction by both prokaryotes and eukaryotes excluding animals.

Reactions:
Sulfate => Adenylyl sulfate. ATP + Sulfate <=> Diphosphate + Adenylyl sulfate (R00529, EC 2.7.7.4). Catalysed by sulfate adenylyltransferase: ETW24_06130.
3'-Phosphoadenylyl sulfate => Sulfite. Thioredoxin + 3'-Phosphoadenylyl sulfate <=> Thioredoxin disulfide + Sulfite + Adenosine 3',5'-bisphosphate (R02021, EC 1.8.4.8). Catalysed by phosphoadenosine phosphosulfate reductase: ETW24_12355.
Sulfite => Hydrogen sulfide. Hydrogen sulfide + 3 NADP+ + 3 H2O <=> Sulfite + 3 NADPH + 3 H+ (R00858, EC 1.8.1.2). Catalysed by sulfite reductase (NADPH) hemoprotein beta-component: ETW24_12350.
Thiosulfate => Sulfate. Thiosulfate + 5 H2O + 8 Ferricytochrome c <=> 2 Sulfate + 8 Ferrocytochrome c + 10 H+ (R10151). Catalysed by L-cysteine S-thiosulfotransferase: soxA (ETW24_08450); L-cysteine S-thiosulfotransferase: soxX (ETW24_08435); S-sulfosulfanyl-L-cysteine sulfohydrolase: soxB (ETW24_08455); sulfane dehydrogenase subunit SoxC: soxC (ETW24_08460); sulfur-oxidizing protein SoxY: soxY (ETW24_08440); sulfur-oxidizing protein SoxZ: soxZ (ETW24_08445); S-disulfanyl-L-cysteine oxidoreductase SoxD: ETW24_08465.
Hydrogen sulfide => L-Cysteine. O-Acetyl-L-serine + Hydrogen sulfide <=> L-Cysteine + Acetate (R00897, EC 2.5.1.47). Catalysed by cysteine synthase: cysK (ETW24_10455), ETW24_11070.

Modules complete in this genome:
Cysteine biosynthesis, serine => cysteine (M00021)
Sulfur oxidation, SOX system, thiosulfate => sulfate (M00595)
